One subsystem of AGORA2 Salmonella enterica subsp enterica serovar Typhimurium str STm8, a genome-scale metabolic model of Salmonella enterica subsp enterica serovar Typhimurium str STm8, version 2.01: 5 reactions and 4 genes.

1. GD1b synthase
   CMP-N-acetyl-beta-neuraminate(2-) + ganglioside GM1 <-> CMP + GD1b + proton  (cytosol)
   Genes: B576_RS47230 or WP_000348074.1

2. GD2 synthase
   N-Acetyl-D-galactosaminyl-1,4-beta-N-acetylneuraminyl-2,3-alpha-D- galactosyl-1,4-beta-D-glucosylceramide + CMP-N-acetyl-beta-neuraminate(2-) <-> CMP + GD2 + proton  (cytosol)
   Genes: WP_000348074.1 or B576_RS47230

3. GQ1 synthase
   CMP-N-acetyl-beta-neuraminate(2-) + GT1a <-> CMP + GQ1 + proton  (cytosol)
   Genes: WP_000348074.1 or B576_RS47230

4. GT1b synthase
   CMP-N-acetyl-beta-neuraminate(2-) + N-acetylneuraminosyl-D-galactosyl-N-acetyl-D-galactosaminyl-(N-acetylneuraminosyl)-D-galactosyl-D-glucosylceramide dianion <-> CMP + GT1b + proton  (cytosol)
   Genes: WP_000348074.1 or B576_RS47230

5. Sialidase, Cytosol (Neu2)
   GT1b + Water -> N-acetylneuraminate + GD1b  (cytosol)
   Genes: WP_000871560.1 or B576_RS37470

Genes: B576_RS47230, WP_000348074.1, WP_000871560.1, B576_RS37470

Subsystem: O-glycan degradation